adenosylcobalamin biosynthesis from adenosylcobinamide-GDP I in Edwardsiella ictaluri
Subsystem of Edwardsiella_ictaluri_Metacyc (JunGeng/Microbiota-D3), a genome-scale metabolic model of Edwardsiella ictaluri. It holds 3 reactions and 3 genes.

- 5,6-dimethylbenzimidazole + beta-nicotinate D-ribonucleotide → alpha-ribazole 5'-phosphate + nicotinate + H+ in the system. nicotinate D-ribonucleotide:5,6-dimethylbenzimidazole phospho-D-ribosyltransferase;nicotinate-nucleotide--dimethylbenzimidazole phosphoribosyltransferase (EC 2.4.2.21), encoded by cobT.
- adenosylcobinamide-GDP + alpha-ribazole 5'-phosphate → adenosylcobalamin 5'-phosphate + GMP + H+ in the system. adenosyl-cobalamin-5'-phosphate synthase;adenosylcobinamide-GDP:alpha-ribazole-5-phosphate ribazoletransferase;cobalamin 5'-phosphate synthase;adenosylcobalamin synthase (EC 2.7.8.26), encoded by cobS.
- adenosylcobalamin 5'-phosphate + H2O → adenosylcobalamin + phosphate in the system. adenosylcobalamine-5'-phosphate phosphatase;alpha-ribazole-5'-phosphate phosphatase;adenosylcobalamin 5'-phosphate phosphatase (EC 3.1.3.73), encoded by DB741_RS07790. PMID 12195810.

Genes: cobT, cobS, DB741_RS07790